Path2Models BMID000000142466: Lysine degradation
Organism: Staphylococcus aureus (strain 04-02981)
6 reactions and 7 genes.
The model assigns no subsystems; reactions are grouped by the KEGG pathway of their KEGG reaction, so a group may be only a fragment of its pathway. Arrows are two-way because the pipeline did not curate directions.

reaction | equation | compartment | EC | gene rule | PMID
MNXR2899_i: (S)-3-Hydroxybutanoyl-CoA:NAD+ oxidoreductase | H(+) + NADH(2-) + acetoacetyl-CoA(4-) ⇌ (S)-3-hydroxybutanoyl-CoA(4-) + NAD(+) | intracellular | 1.1.1.157, 1.1.1.211, 1.1.1.35 | SA2981_0232 | -
MNXR341_i: Acetyl-CoA:acetyl-CoA C-acetyltransferase | CoA + acetoacetyl-CoA(4-) ⇌ 2 acetyl-CoA(4-) | intracellular | 2.3.1.16, 2.3.1.9 | SA2981_0352 or SA2981_0553 | -
MNXR15177_i: D-Lysine:2-oxocarboxylate aminotransferase | a 2-oxocarboxylate + D-lysinium(1+) ⇌ a D-amino acid + 6-amino-2-oxohexanoic acid zwitterion | intracellular | 2.6.1.21 | SA2981_1708 | -
MNXR48472_i: 2-Oxoadipate:lipoamde 2-oxidoreductase(decarboxylating and acceptor-succinylating) | 2 H(+) + 2-oxoadipate(2-) + Enzyme N6-(lipoyl)lysine ⇌ CO(2) + [Dihydrolipoyllysine-residue succinyltransferase] S-glutaryldihydrolipoyllysine | intracellular | 1.2.4.2 | SA2981_1367 | -
MNXR15077_i: Glutaryl-CoA:dihydrolipoamide S-succinyltransferase | dihydrolipoylprotein + glutaryl-CoA(5-) ⇌ CoA + [Dihydrolipoyllysine-residue succinyltransferase] S-glutaryldihydrolipoyllysine | intracellular | 2.3.1.61 | SA2981_1366 | -
MNXR58248_i: Glutaryl-CoA:(acceptor) 2,3-oxidoreductase (decarboxylating) | CO(2) + crotonoyl-CoA(4-) + a reduced electron-transfer flavoprotein ⇌ Electron-transferring flavoprotein + glutaryl-CoA(5-) | intracellular | 1.3.8.6, 1.3.99.7 | SA2981_0233 | -